1234 (emmaatlls/git_repository_emma): Murein Biosynthesis
Organism: an organism or community that the file does not name
16 reactions and 15 genes.
The model file names no subsystems; reactions are grouped by the subsystem or pathway that their identifiers have in BiGG, VMH, KEGG or MetaCyc, so a group may be only a fragment of its pathway.

1. N-Acetylneuraminate pyruvate-lyase, EC 2.5.1.56
   N-Acetyl-D-mannosamine + H2O + Phosphoenolpyruvate ⇌ N-Acetylneuraminate + Phosphate  (cytosol)
   Rhea 19273, 19274; KEGG R01804; MetaNetX MNXR95297

2. Murein polymerizing transglycosylase
   2 Undecaprenyl-diphospho-N-acetylmuramoyl-(N-acetylglucosamine)-L-ala-D-glu-meso-2,6-diaminopimeloyl-D-ala-D-ala [cytosol] → 2 H+ [cytosol] + Two linked disacharide pentapeptide murein units (uncrosslinked, middle of chain) [periplasm] + 2 Undecaprenyl diphosphate [cytosol]
   Genes: ECPGAH_00078 or ECPGAH_00504 or ECPGAH_01229 or ECPGAH_01979 or ECPGAH_03648 or (ECPGAH_01229 and ECPGAH_01979) or (ECPGAH_01229 and ECPGAH_03653) or (ECPGAH_00078 and ECPGAH_01229 and ECPGAH_03653) or (ECPGAH_01229 and ECPGAH_01979 and ECPGAH_03653) or (ECPGAH_01229 and ECPGAH_02002 and ECPGAH_03653)
   MetaNetX MNXR143249

3. Murein crosslinking transpeptidase 1A:(A2pm->D-ala) (periplasm)
   Two linked disacharide pentapeptide murein units (uncrosslinked, middle of chain) → D-Alanine + Two disacharide linked murein units, pentapeptide crosslinked tetrapeptide (A2pm->D-ala) (middle of chain)  (periplasm)
   Genes: ECPGAH_00078
   MetaNetX MNXR101426

4. Murein D,D-carboxypeptidase (murein5px4p) (periplasm), EC 3.4.16.4
   H2O + Two disacharide linked murein units, pentapeptide crosslinked tetrapeptide (A2pm->D-ala) (middle of chain) → D-Alanine + Two disacharide linked murein units, tetrapeptide corsslinked tetrapeptide (A2pm->D-ala) (middle of chain)  (periplasm)
   Genes: ECPGAH_00244 or ECPGAH_02198 or ECPGAH_03140 or ECPGAH_03962
   MetaNetX MNXR143206

5. Murein L,D-carboxypeptidase (murein5px4p) (periplasm), EC 3.4.17.13
   H2O + Two disacharide linked murein units, pentapeptide crosslinked tetrapeptide (A2pm->D-ala) (middle of chain) → D-Alanyl-D-alanine + Two disacharide linked murein units, tripeptide crosslinked tetrapeptide (A2pm->D-ala) (middle of chain)  (periplasm)
   Genes: ECPGAH_00229 or ECPGAH_00430 or ECPGAH_00928 or ECPGAH_00929
   MetaNetX MNXR143237

6. Murein crosslinking transpeptidase 1B:(A2pm->A2pm) (periplasm)
   Two linked disacharide pentapeptide murein units (uncrosslinked, middle of chain) → D-Alanyl-D-alanine + Two disacharide linked murein units, pentapeptide corsslinked tripeptide (A2pm->A2pm) (middle of chain)  (periplasm)
   Genes: ECPGAH_00078 or ECPGAH_00229 or ECPGAH_00430
   MetaNetX MNXR143204

7. Murein L,D-carboxypeptidase (murein5px3p) (periplasm), EC 3.4.17.13
   H2O + Two disacharide linked murein units, pentapeptide corsslinked tripeptide (A2pm->A2pm) (middle of chain) → D-Alanyl-D-alanine + Two disacharide linked murein units, tripeptide crosslinked tripeptide (A2pm->A2pm) (middle of chain)  (periplasm)
   Genes: ECPGAH_00229 or ECPGAH_00430 or ECPGAH_00928 or ECPGAH_00929
   MetaNetX MNXR143241

8. Murein D,D-carboxypeptidase (murein5p5p) (periplasm), EC 3.4.16.4
   H2O + Two linked disacharide pentapeptide murein units (uncrosslinked, middle of chain) → D-Alanine + Two linked disacharide pentapeptide and tetrapeptide murein units (uncrosslinked, middle of chain)  (periplasm)
   Genes: ECPGAH_00244 or ECPGAH_02198 or ECPGAH_03140 or ECPGAH_03962
   MetaNetX MNXR101431

9. Murein D,D-carboxypeptidase (murein5p4p) (periplasm), EC 3.4.16.4
   H2O + Two linked disacharide pentapeptide and tetrapeptide murein units (uncrosslinked, middle of chain) → D-Alanine + Two linked disacharide tetrapeptide murein units (uncrosslinked, middle of chain)  (periplasm)
   Genes: ECPGAH_00244 or ECPGAH_02198 or ECPGAH_03140 or ECPGAH_03962
   MetaNetX MNXR143208

10. Murein L,D-carboxypeptidase (murein4p4p) (periplasm), EC 3.4.17.13
   H2O + Two linked disacharide tetrapeptide murein units (uncrosslinked, middle of chain) → D-Alanine + Two linked disacharide tetrapeptide and tripeptide murein units (uncrosslinked, middle of chain)  (periplasm)
   Genes: ECPGAH_00229 or ECPGAH_00430 or ECPGAH_00928 or ECPGAH_00929
   MetaNetX MNXR143238

11. Murein L,D-carboxypeptidase (murein4p3p) (periplasm), EC 3.4.17.13
   H2O + Two linked disacharide tetrapeptide and tripeptide murein units (uncrosslinked, middle of chain) → D-Alanine + Two linked disacharide tripeptide murein units (uncrosslinked, middle of chain)  (periplasm)
   Genes: ECPGAH_00229 or ECPGAH_00430 or ECPGAH_00928 or ECPGAH_00929
   MetaNetX MNXR143240

12. Murein L,D-carboxypeptidase (murein5p5p) (periplasm), EC 3.4.17.13
   H2O + Two linked disacharide pentapeptide murein units (uncrosslinked, middle of chain) → D-Alanyl-D-alanine + Two linked disacharide pentapeptide and tripeptide murein units (uncrosslinked, middle of chain)  (periplasm)
   Genes: ECPGAH_00229 or ECPGAH_00430 or ECPGAH_00928 or ECPGAH_00929
   MetaNetX MNXR143239

13. Murein D,D-carboxypeptidase (murein5p3p) (periplasm), EC 3.4.16.4
   H2O + Two linked disacharide pentapeptide and tripeptide murein units (uncrosslinked, middle of chain) → D-Alanine + Two linked disacharide tetrapeptide and tripeptide murein units (uncrosslinked, middle of chain)  (periplasm)
   Genes: ECPGAH_00244 or ECPGAH_02198 or ECPGAH_03140 or ECPGAH_03962
   MetaNetX MNXR143209

14. Murein polymerizing transglycosylase 2 (three linked units)
   Two linked disacharide pentapeptide murein units (uncrosslinked, middle of chain) [periplasm] + Undecaprenyl-diphospho-N-acetylmuramoyl-(N-acetylglucosamine)-L-ala-D-glu-meso-2,6-diaminopimeloyl-D-ala-D-ala [cytosol] → H+ [cytosol] + Three linked disacharide pentapeptide murein units (uncrosslinked, middle of chain) [periplasm] + Undecaprenyl diphosphate [cytosol]
   Genes: ECPGAH_01229 or ECPGAH_01979 or (ECPGAH_01229 and ECPGAH_01979) or (ECPGAH_01229 and ECPGAH_03653) or (ECPGAH_00078 and ECPGAH_01229 and ECPGAH_03653) or (ECPGAH_01229 and ECPGAH_01979 and ECPGAH_03653) or (ECPGAH_01229 and ECPGAH_02002 and ECPGAH_03653)
   MetaNetX MNXR143250

15. Murein crosslinking transpeptidase 1A:(A2pm->D-ala) (periplasm)
   Three linked disacharide pentapeptide murein units (uncrosslinked, middle of chain) → 2 D-Alanine + Three disacharide linked murein units (pentapeptide crosslinked tetrapeptide (A2pm->D-ala) tetrapeptide corsslinked tetrapeptide (A2pm->D-ala)) (middle of chain)  (periplasm)
   Genes: ECPGAH_00078
   MetaNetX MNXR143205

16. Murein D,D-carboxypeptidase (murein5px4px4p) (periplasm), EC 3.4.16.4
   H2O + Three disacharide linked murein units (pentapeptide crosslinked tetrapeptide (A2pm->D-ala) tetrapeptide corsslinked tetrapeptide (A2pm->D-ala)) (middle of chain) → D-Alanine + Three disacharide linked murein units (tetrapeptide crosslinked tetrapeptide (A2pm->D-ala) & tetrapeptide corsslinked tetrapeptide (A2pm->D-ala)) (middle of chain)  (periplasm)
   Genes: ECPGAH_00244 or ECPGAH_02198 or ECPGAH_03140 or ECPGAH_03962
   MetaNetX MNXR143207

Genes: ECPGAH_00078, ECPGAH_00229, ECPGAH_00430, ECPGAH_00244, ECPGAH_02198, ECPGAH_03140, ECPGAH_03962, ECPGAH_00928, ECPGAH_00929, ECPGAH_00504, ECPGAH_01229, ECPGAH_01979, ECPGAH_03648, ECPGAH_03653, ECPGAH_02002